Biosynthesis of secondary metabolites - Methylomonas sp. UP202 (part 2 of 2)
KEGG pathway meup01110
Organism: Methylomonas sp. UP202 (Prokaryotes > Bacteria > other Gammaproteobacteria > Methylomonas)
Genes are placed on KEGG's reference pathway by orthology. The organism may not use every step.
Only part of this genome's gene assignments is listed here.

[Further reactions]
- 4,4'-Diapophytoene <=> 4,4'-Diaponeurosporene. 4,4'-Diapophytoene + 3 FAD <=> 4,4'-Diaponeurosporene + 3 FADH2 (R07653, EC 1.3.8.2). Catalysed by 4,4'-diapophytoene desaturase: crtI (QC632_06165).
- L-Glutamate + L-Cysteine => gamma-L-Glutamyl-L-cysteine. ATP + L-Glutamate + L-Cysteine <=> ADP + Orthophosphate + gamma-L-Glutamyl-L-cysteine (R00894, EC 6.3.2.2). Catalysed by glutamate---cysteine ligase: gshA (QC632_10180).
- trans,trans-Farnesyl diphosphate <=> di-trans,poly-cis-Undecaprenyl diphosphate. trans,trans-Farnesyl diphosphate + 8 Isopentenyl diphosphate <=> di-trans,poly-cis-Undecaprenyl diphosphate + 8 Diphosphate (R06447, EC 2.5.1.31). Catalysed by undecaprenyl diphosphate synthase: QC632_13820.
- trans,trans-Farnesyl diphosphate <=> all-trans-Octaprenyl diphosphate. trans,trans-Farnesyl diphosphate + 5 Isopentenyl diphosphate <=> all-trans-Octaprenyl diphosphate + 5 Diphosphate (R09248, EC 2.5.1.90). Catalysed by octaprenyl-diphosphate synthase: ispB (QC632_22130).
- S-Farnesyl protein <=> Protein C-terminal S-farnesyl-L-cysteine. S-Farnesyl protein + H2O <=> Protein C-terminal S-farnesyl-L-cysteine + Peptide (R09845, EC 3.4.24.84). Catalysed by STE24 endopeptidase: QC632_22245.
- Acyl-carrier protein + Malonyl-CoA <=> Malonyl-[acyl-carrier protein]. Malonyl-CoA + Acyl-carrier protein <=> CoA + Malonyl-[acyl-carrier protein] (R01626, EC 2.3.1.39). Catalysed by [acyl-carrier-protein] S-malonyltransferase: fabD (QC632_04610).
- Acetyl-CoA <=> Malonyl-CoA. ATP + Acetyl-CoA + HCO3- <=> ADP + Orthophosphate + Malonyl-CoA (R00742, EC 6.4.1.2). Catalysed by acetyl-CoA carboxylase, biotin carboxylase subunit: accC (QC632_17790); acetyl-CoA carboxylase carboxyl transferase subunit alpha: accA (QC632_04935); acetyl-CoA carboxylase carboxyl transferase subunit beta: accD (QC632_06490); acetyl-CoA carboxylase biotin carboxyl carrier protein: accB (QC632_17795).
- Acetate <=> Acetyl-CoA. ATP + Acetate + CoA <=> AMP + Diphosphate + Acetyl-CoA (R00235, EC 6.2.1.1). Catalysed by acetyl-CoA synthetase: acs (QC632_10605).
- cis-beta-D-Glucosyl-2-hydroxycinnamate <=> cis-2-Hydroxycinnamate. cis-beta-D-Glucosyl-2-hydroxycinnamate + H2O <=> cis-2-Hydroxycinnamate + D-Glucose (R04998, EC 3.2.1.21). Catalysed by beta-glucosidase: QC632_15420.
- Malonyl-CoA <=> Dodecanoyl-[acyl-carrier protein]. Malonyl-CoA + Acetyl-CoA <=> Dodecanoyl-[acyl-carrier protein] (R11671). Catalysed by 3-oxoacyl-[acyl-carrier protein] reductase: fabG (QC632_04605), fabG (QC632_15595), QC632_16515; [acyl-carrier-protein] S-malonyltransferase: fabD.
- L-Aspartate <=> Oxaloacetate. L-Aspartate + 2-Oxoglutarate <=> Oxaloacetate + L-Glutamate (R00355, EC 2.6.1.1). Catalysed by aspartate aminotransferase: QC632_10290.
- Phosphoenolpyruvate + Glycerone <=> Pyruvate + Glycerone phosphate (R01012, EC 2.7.1.121). Catalysed by phosphoenolpyruvate---glycerone phosphotransferase subunit DhaK: dhaK (QC632_15995).
- Pyruvate <=> Phosphoenolpyruvate. ATP + Pyruvate + H2O <=> AMP + Phosphoenolpyruvate + Orthophosphate (R00199, EC 2.7.9.2). Catalysed by pyruvate, water dikinase: ppsA (QC632_16285).
- Pyruvate <=> Phosphoenolpyruvate. ATP + Pyruvate <=> ADP + Phosphoenolpyruvate (R00200, EC 2.7.1.40). Catalysed by pyruvate kinase: pyk (QC632_17835).
- Pyruvate <=> Acetyl-CoA. Pyruvate + CoA + NAD+ <=> Acetyl-CoA + CO2 + NADH + H+ (R00209, EC 1.2.1.104). Catalysed by pyruvate dehydrogenase E1 component: aceE (QC632_00775); dihydrolipoyl dehydrogenase: lpdA; pyruvate dehydrogenase E2 component (dihydrolipoyllysine-residue acetyltransferase): aceF (QC632_00770).
- Pyruvate <=> Acetyl-CoA. 2 Reduced ferredoxin + Acetyl-CoA + CO2 + 2 H+ <=> 2 Oxidized ferredoxin + Pyruvate + CoA (R01196, EC 1.2.7.1). Catalysed by pyruvate-ferredoxin/flavodoxin oxidoreductase: nifJ (QC632_20055).
- 4-Coumarate <=> 4-Hydroxystyrene. 4-Coumarate <=> 4-Hydroxystyrene + CO2 (R02952, EC 4.1.1.102). Catalysed by flavin prenyltransferase: QC632_21635.
- Sinapyl alcohol <=> Syringyl lignin (R03919, EC 1.11.1.21). Catalysed by catalase-peroxidase: katG (QC632_21985).
- L-Tyrosine <=> 3-(4-Hydroxyphenyl)pyruvate. L-Tyrosine + 2-Oxoglutarate <=> 3-(4-Hydroxyphenyl)pyruvate + L-Glutamate (R00734, EC 2.6.1.1, 2.6.1.9). Catalysed by aspartate aminotransferase: QC632_10290; histidinol-phosphate aminotransferase: hisC.
- Coniferyl alcohol <=> Guaiacyl lignin (R02596, EC 1.11.1.21). Catalysed by catalase-peroxidase: katG.
- 4-Coumaryl alcohol <=> p-Hydroxyphenyl lignin (R04007, EC 1.11.1.21). Catalysed by catalase-peroxidase: katG.
- Dimethylallyl diphosphate <=> tRNA containing 6-isopentenyladenosine. Dimethylallyl diphosphate + tRNA adenine <=> Diphosphate + tRNA containing 6-isopentenyladenosine (R01122, EC 2.5.1.75). Catalysed by tRNA dimethylallyltransferase: miaA (QC632_08460).
- Dimethylallyl diphosphate <=> 1-Hydroxy-2-methyl-2-butenyl 4-diphosphate. Dimethylallyl diphosphate + 2 Oxidized ferredoxin + H2O <=> 1-Hydroxy-2-methyl-2-butenyl 4-diphosphate + 2 Reduced ferredoxin + 2 H+ (R08210, EC 1.17.7.4). Catalysed by 4-hydroxy-3-methylbut-2-en-1-yl diphosphate reductase: ispH.
- Menaquinone <=> Menaquinol. Menaquinone + H+ + NADH <=> Menaquinol + NAD+ (R02964, EC 1.6.5.2). Catalysed by NAD(P)H dehydrogenase (quinone): QC632_12615; NAD(P)H dehydrogenase (quinone): wrbA (QC632_23725).
- Phylloquinol <=> Phylloquinone. Phylloquinone + NADH + H+ <=> Phylloquinol + NAD+ (R03816, EC 1.6.5.2). Catalysed by NAD(P)H dehydrogenase (quinone): QC632_12615; NAD(P)H dehydrogenase (quinone): wrbA.
- 2-Oxoglutarate <=> Succinyl-CoA. 2-Oxoglutarate + CoA + NAD+ <=> Succinyl-CoA + CO2 + NADH + H+ (R08549, EC 1.2.1.105). Catalysed by 2-oxoglutarate dehydrogenase E1 component: QC632_11435; dihydrolipoyl dehydrogenase: lpdA; 2-oxoglutarate dehydrogenase E2 component (dihydrolipoamide succinyltransferase): odhB (QC632_11430).
- L-Glutamate <=> 2-Oxoglutarate. 2 L-Glutamate + NADP+ <=> L-Glutamine + 2-Oxoglutarate + NADPH + H+ (R00114, EC 1.4.1.13). Catalysed by glutamate synthase (NADPH) large chain: QC632_13860.
- L-Glutamate <=> L-Glutamyl 5-phosphate. ATP + L-Glutamate <=> ADP + L-Glutamyl 5-phosphate (R00239, EC 2.7.2.11). Catalysed by glutamate 5-kinase: proB (QC632_22150).
- L-Glutamate <=> N-Acetyl-L-glutamate. Acetyl-CoA + L-Glutamate <=> CoA + N-Acetyl-L-glutamate (R00259, EC 2.3.1.1). Catalysed by glutamate N-acetyltransferase / amino-acid N-acetyltransferase: argJ (QC632_22075); amino-acid N-acetyltransferase: argA (QC632_15200).
- N-Acetyl-L-glutamate <=> N-Acetyl-L-glutamate 5-phosphate. ATP + N-Acetyl-L-glutamate <=> ADP + N-Acetyl-L-glutamate 5-phosphate (R02649, EC 2.7.2.8). Catalysed by acetylglutamate kinase: argB (QC632_05835).
- Uroporphyrinogen I <=> Coproporphyrinogen I. Uroporphyrinogen I <=> Coproporphyrinogen I + 4 CO2 (R04972, EC 4.1.1.37). Catalysed by uroporphyrinogen decarboxylase: hemE.
- Heme <=> Heme O. Heme + H2O + trans,trans-Farnesyl diphosphate <=> Heme O + Diphosphate (R07411, EC 2.5.1.141). Catalysed by heme o synthase: cyoE (QC632_23095).
- Heme O <=> Heme A. Heme O + H2O + 2 Acceptor <=> Heme A + 2 Reduced acceptor (R07412, EC 1.17.99.9). Catalysed by heme a synthase: QC632_06625.
- Heme <=> Biliverdin-IX-delta. Heme + 3 Reduced acceptor + 3 Oxygen <=> Biliverdin-IX-delta + CO + Fe2+ + 3 Acceptor + 3 H2O (R11816, EC 1.14.99.58). Catalysed by heme oxygenase (biliverdin-IX-beta and delta-forming): QC632_14680, QC632_22885.
- 3-Phospho-D-glycerate <=> 3-Phospho-D-glyceroyl phosphate. ATP + 3-Phospho-D-glycerate <=> ADP + 3-Phospho-D-glyceroyl phosphate (R01512, EC 2.7.2.3). Catalysed by phosphoglycerate kinase: QC632_20165.
- 3-Phospho-D-glycerate <=> 3-Phosphonooxypyruvate. 3-Phospho-D-glycerate + NAD+ <=> 3-Phosphonooxypyruvate + NADH + H+ (R01513, EC 1.1.1.95). Catalysed by D-3-phosphoglycerate dehydrogenase / 2-oxoglutarate reductase: serA (QC632_20335).
- L-Serine <=> Pyruvate. L-Serine <=> Pyruvate + Ammonia (R00220, EC 4.3.1.17, 4.3.1.19). Catalysed by L-serine dehydratase: QC632_24205; threonine dehydratase: ilvA (QC632_15355).
- L-Serine <=> O-Phospho-L-serine. O-Phospho-L-serine + H2O <=> L-Serine + Orthophosphate (R00582, EC 3.1.3.3). Catalysed by phosphoserine phosphatase: QC632_20330.
- O-Phospho-L-serine <=> 3-Phosphonooxypyruvate. O-Phospho-L-serine + 2-Oxoglutarate <=> 3-Phosphonooxypyruvate + L-Glutamate (R04173, EC 2.6.1.52). Catalysed by phosphoserine aminotransferase: serC (QC632_11355).
- L-Homocysteine <=> L-Methionine. 5-Methyltetrahydrofolate + L-Homocysteine <=> Tetrahydrofolate + L-Methionine (R00946, EC 2.1.1.13). Catalysed by 5-methyltetrahydrofolate--homocysteine methyltransferase: metH (QC632_01170).
- 2-(2'-Methylthio)ethylmalic acid <=> 3-(2'-Methylthio)ethylmalic acid (R08620, EC 4.2.1.170). Catalysed by 3-isopropylmalate/(R)-2-methylmalate dehydratase large subunit: leuC.
- 2-Oxo-5-methylthiopentanoic acid <=> Homomethionine. 2-Oxo-5-methylthiopentanoic acid + L-Amino acid <=> Homomethionine + 2-Oxo acid (R08622, EC 2.6.1.-). Catalysed by branched-chain amino acid aminotransferase: QC632_04065, ilvE.
- L-Homocysteine <=> L-Methionine. 5-Methyltetrahydropteroyltri-L-glutamate + L-Homocysteine <=> Tetrahydropteroyltri-L-glutamate + L-Methionine (R04405, EC 2.1.1.14). Catalysed by 5-methyltetrahydropteroyltriglutamate--homocysteine methyltransferase: metE (QC632_02800).
- D-Glycerate <=> 2-Phospho-D-glycerate. D-Glycerate + ATP <=> 2-Phospho-D-glycerate + ADP (R08572, EC 2.7.1.165). Catalysed by glycerate 2-kinase: QC632_10015.
- 2-Phospho-D-glycerate <=> Phosphoenolpyruvate. 2-Phospho-D-glycerate <=> Phosphoenolpyruvate + H2O (R00658, EC 4.2.1.11). Catalysed by enolase 1/2/3: eno (QC632_04980).
- 2-Phospho-D-glycerate <=> 3-Phospho-D-glycerate (R01518, EC 5.4.2.12). Catalysed by 2,3-bisphosphoglycerate-independent phosphoglycerate mutase: gpmI (QC632_06895).
- Ammonia <=> L-Glutamine. L-Glutamine + H2O <=> L-Glutamate + Ammonia (R00256, EC 6.3.5.5). Catalysed by carbamoyl-phosphate synthase large subunit: carB; carbamoyl-phosphate synthase small subunit: carA.
- L-Proline <=> (S)-1-Pyrroline-5-carboxylate. L-Proline + NAD+ <=> (S)-1-Pyrroline-5-carboxylate + NADH + H+ (R01248, EC 1.5.1.2). Catalysed by pyrroline-5-carboxylate reductase: proC (QC632_05820).
- L-Proline <=> (S)-1-Pyrroline-5-carboxylate. L-Proline + NADP+ <=> (S)-1-Pyrroline-5-carboxylate + NADPH + H+ (R01251, EC 1.5.1.2). Catalysed by pyrroline-5-carboxylate reductase: proC.
- Links Triacylglycerol and 1,2-Diacyl-sn-glycerol. Triacylglycerol + H2O <=> 1,2-Diacyl-sn-glycerol + Fatty acid (R02250, EC 3.1.1.3). Catalysed by triacylglycerol lipase: QC632_04445.
- CDP-diacylglycerol <=> Phosphatidylserine. CDP-diacylglycerol + L-Serine <=> CMP + Phosphatidylserine (R01800, EC 2.7.8.8). Catalysed by CDP-diacylglycerol---serine O-phosphatidyltransferase: pssA (QC632_18115).
- Phosphatidylserine <=> Phosphatidylethanolamine. Phosphatidylserine <=> Phosphatidylethanolamine + CO2 (R02055, EC 4.1.1.65). Catalysed by phosphatidylserine decarboxylase: asd (QC632_09690).
- Phosphatidate <=> CDP-diacylglycerol. CTP + Phosphatidate <=> Diphosphate + CDP-diacylglycerol (R01799, EC 2.7.7.41). Catalysed by phosphatidate cytidylyltransferase: QC632_13815.
- Phosphatidate <=> 1-Acyl-sn-glycerol 3-phosphate. Phosphatidate + CoA <=> 1-Acyl-sn-glycerol 3-phosphate + Acyl-CoA (R02241, EC 2.3.1.51). Catalysed by 1-acyl-sn-glycerol-3-phosphate acyltransferase: QC632_01200.
- 1,2-Diacyl-sn-glycerol <=> Phosphatidate. ATP + 1,2-Diacyl-sn-glycerol <=> ADP + Phosphatidate (R02240, EC 2.7.1.107). Catalysed by diacylglycerol kinase (ATP): QC632_03130.
- ADP <=> ATP. ATP + NDP <=> ADP + Nucleoside triphosphate (R00331, EC 2.7.4.6). Catalysed by nucleoside-diphosphate kinase: ndk (QC632_09675).
- L-Ornithine <=> L-Glutamate 5-semialdehyde. L-Ornithine + 2-Oxoglutarate <=> L-Glutamate 5-semialdehyde + L-Glutamate (R00667, EC 2.6.1.13). Catalysed by ornithine--oxo-acid transaminase: QC632_07160.
- L-Glutamate 5-semialdehyde <=> L-Glutamyl 5-phosphate. L-Glutamate 5-semialdehyde + Orthophosphate + NADP+ <=> L-Glutamyl 5-phosphate + NADPH + H+ (R03313, EC 1.2.1.41). Catalysed by glutamate-5-semialdehyde dehydrogenase: QC632_05420, QC632_16465.
- N-Acetyl-L-glutamate 5-semialdehyde <=> N-Acetyl-L-glutamate 5-phosphate. N-Acetyl-L-glutamate 5-semialdehyde + Orthophosphate + NADP+ <=> N-Acetyl-L-glutamate 5-phosphate + NADPH + H+ (R03443, EC 1.2.1.38). Catalysed by N-acetyl-gamma-glutamyl-phosphate reductase: argC (QC632_07325).
- S-Adenosylmethioninamine + Putrescine <=> Spermidine. S-Adenosylmethioninamine + Putrescine <=> 5'-Methylthioadenosine + Spermidine (R01920, EC 2.5.1.16). Catalysed by spermidine synthase: QC632_11935, speE (QC632_23145).
- sn-Glycerol 3-phosphate <=> Glycerone phosphate. sn-Glycerol 3-phosphate + NAD+ <=> Glycerone phosphate + NADH + H+ (R00842, EC 1.1.1.94). Catalysed by glycerol-3-phosphate dehydrogenase (NAD(P)+): QC632_22960.
- sn-Glycerol 3-phosphate <=> Glycerone phosphate. sn-Glycerol 3-phosphate + NADP+ <=> Glycerone phosphate + NADPH + H+ (R00844, EC 1.1.1.94). Catalysed by glycerol-3-phosphate dehydrogenase (NAD(P)+): QC632_22960.
- sn-Glycerol 3-phosphate <=> Glycerone phosphate. sn-Glycerol 3-phosphate + FAD <=> Glycerone phosphate + FADH2 (R00848, EC 1.1.5.3). Catalysed by glycerol-3-phosphate dehydrogenase: QC632_08290.
- sn-Glycerol 3-phosphate <=> 1-Acyl-sn-glycerol 3-phosphate. Acyl phosphate + sn-Glycerol 3-phosphate <=> 1-Acyl-sn-glycerol 3-phosphate + Orthophosphate (R12241, EC 2.3.1.275). Catalysed by acyl phosphate:glycerol-3-phosphate acyltransferase: plsY (QC632_21495).
- D-Ribulose 5-phosphate <=> D-Xylulose 5-phosphate (R01529, EC 5.1.3.1). Catalysed by ribulose-phosphate 3-epimerase: rpe (QC632_14625).
- 2-Polyprenyl-6-methoxyphenol <=> 2-Polyprenyl-6-methoxy-1,4-benzoquinone. 2-Polyprenyl-6-methoxyphenol + Oxygen <=> 2-Polyprenyl-6-methoxy-1,4-benzoquinone + H2O (R08773, EC 1.14.13.-). Catalysed by 2-octaprenyl-6-methoxyphenol hydroxylase: ubiH.
- 2-Polyprenyl-6-methoxy-1,4-benzoquinone <=> 2-Polyprenyl-3-methyl-6-methoxy-1,4-benzoquinone. 2-Polyprenyl-6-methoxy-1,4-benzoquinone + S-Adenosyl-L-methionine <=> 2-Polyprenyl-3-methyl-6-methoxy-1,4-benzoquinone + S-Adenosyl-L-homocysteine (R08774). Catalysed by demethylmenaquinone methyltransferase / 2-methoxy-6-polyprenyl-1,4-benzoquinol methylase: ubiE.
- 2-Polyprenyl-3-methyl-6-methoxy-1,4-benzoquinone <=> 2-Polyprenyl-3-methyl-5-hydroxy-6-methoxy-1,4-benzoquinone. 2-Polyprenyl-3-methyl-6-methoxy-1,4-benzoquinone + Reduced acceptor + Oxygen <=> 2-Polyprenyl-3-methyl-5-hydroxy-6-methoxy-1,4-benzoquinone + Acceptor + H2O (R08775, EC 1.14.13.-). Catalysed by 3-demethoxyubiquinol 3-hydroxylase: QC632_13855.
- D-Fructose 1,6-bisphosphate <=> Glycerone phosphate + D-Glyceraldehyde 3-phosphate (R01068, EC 4.1.2.13). Catalysed by fructose-bisphosphate aldolase, class II: fbaA (QC632_02130), fba (QC632_06900).
- D-Glyceraldehyde 3-phosphate <=> Glycerone phosphate (R01015, EC 5.3.1.1). Catalysed by triosephosphate isomerase (TIM): tpiA (QC632_09860).
- D-Glyceraldehyde 3-phosphate <=> 3-Phospho-D-glyceroyl phosphate. D-Glyceraldehyde 3-phosphate + Orthophosphate + NAD+ <=> 3-Phospho-D-glyceroyl phosphate + NADH + H+ (R01061, EC 1.2.1.12). Catalysed by glyceraldehyde 3-phosphate dehydrogenase (phosphorylating): QC632_05970, gap (QC632_17840).
- D-Glyceraldehyde 3-phosphate + D-Fructose 6-phosphate <=> D-Erythrose 4-phosphate + D-Xylulose 5-phosphate. D-Fructose 6-phosphate + D-Glyceraldehyde 3-phosphate <=> D-Erythrose 4-phosphate + D-Xylulose 5-phosphate (R01067, EC 2.2.1.1). Catalysed by transketolase: tkt (QC632_02115), tkt (QC632_21625).
- D-Glyceraldehyde 3-phosphate + Sedoheptulose 7-phosphate <=> D-Xylulose 5-phosphate + D-Ribose 5-phosphate. Sedoheptulose 7-phosphate + D-Glyceraldehyde 3-phosphate <=> D-Ribose 5-phosphate + D-Xylulose 5-phosphate (R01641, EC 2.2.1.1). Catalysed by transketolase: tkt.
- D-Ribose 5-phosphate <=> 5-Phospho-alpha-D-ribose 1-diphosphate. ATP + D-Ribose 5-phosphate <=> AMP + 5-Phospho-alpha-D-ribose 1-diphosphate (R01049, EC 2.7.6.1). Catalysed by ribose-phosphate pyrophosphokinase: QC632_03500.
- D-Ribose 5-phosphate <=> D-Ribulose 5-phosphate (R01056, EC 5.3.1.6). Catalysed by ribose 5-phosphate isomerase A: rpiA (QC632_10370), rpiA (QC632_15360).
- D-Glyceraldehyde 3-phosphate + Sedoheptulose 7-phosphate <=> D-Erythrose 4-phosphate + D-Fructose 6-phosphate. Sedoheptulose 7-phosphate + D-Glyceraldehyde 3-phosphate <=> D-Erythrose 4-phosphate + D-Fructose 6-phosphate (R08575, EC 2.2.1.2). Catalysed by transaldolase: QC632_02125.
- D-Fructose 6-phosphate <=> D-Fructose 1,6-bisphosphate. D-Fructose 1,6-bisphosphate + H2O <=> D-Fructose 6-phosphate + Orthophosphate (R00762, EC 3.1.3.11). Catalysed by fructose-1,6-bisphosphatase I: QC632_15870.
- D-Fructose 6-phosphate <=> D-Fructose 1,6-bisphosphate. Diphosphate + D-Fructose 6-phosphate <=> Orthophosphate + D-Fructose 1,6-bisphosphate (R00764, EC 2.7.1.90). Catalysed by diphosphate-dependent phosphofructokinase: QC632_02560.
- 2-Oxoadipate <=> Glutaryl-CoA. 2-Oxoadipate + CoA + NAD+ <=> Glutaryl-CoA + CO2 + NADH + H+ (R01933, EC 1.2.1.-). Catalysed by dihydrolipoyl dehydrogenase: lpdA; 2-oxoglutarate dehydrogenase E2 component (dihydrolipoamide succinyltransferase): odhB.
- Deacetylcephalosporin C <=> Cephalosporin C. Cephalosporin C + H2O <=> Deacetylcephalosporin C + Acetate (R03062, EC 3.1.1.41). Catalysed by cephalosporin-C deacetylase: QC632_11395.
- Indole <=> L-Tryptophan. L-Serine + Indole <=> L-Tryptophan + H2O (R00674, EC 4.2.1.20). Catalysed by tryptophan synthase alpha chain: trpA; tryptophan synthase beta chain: trpB.
- S-Adenosyl-L-methionine <=> S-Adenosylmethioninamine. S-Adenosyl-L-methionine + H+ <=> S-Adenosylmethioninamine + CO2 (R00178, EC 4.1.1.50). Catalysed by S-adenosylmethionine decarboxylase: speD (QC632_00830).
- L-Arginine <=> Agmatine. L-Arginine <=> Agmatine + CO2 (R00566, EC 4.1.1.19). Catalysed by arginine decarboxylase: speA (QC632_23140).
- N1-[(S)-3-amino-3-carboxypropyl]agmatine <=> N1-(3-Aminopropyl)agmatine. N1-[(S)-3-amino-3-carboxypropyl]agmatine <=> N1-(3-Aminopropyl)agmatine + CO2 (R13284, EC 4.1.1.127). Catalysed by carboxyaminopropylagmatine decarboxylase: QC632_08470.
- Prephenate <=> 3-(4-Hydroxyphenyl)pyruvate. Prephenate + NAD+ <=> 3-(4-Hydroxyphenyl)pyruvate + CO2 + NADH + H+ (R01728, EC 1.3.1.12). Catalysed by prephenate dehydrogenase: QC632_11370.
- Isocitrate <=> 2-Oxoglutarate. Isocitrate + NAD+ <=> 2-Oxoglutarate + CO2 + NADH + H+ (R00709, EC 1.1.1.41). Catalysed by isocitrate dehydrogenase (NAD+): QC632_11230.
- Isocitrate <=> Oxalosuccinate. Isocitrate + NADP+ <=> Oxalosuccinate + NADPH + H+ (R01899, EC 1.1.1.42). Catalysed by isocitrate dehydrogenase: QC632_23585.
- Oxalosuccinate <=> 2-Oxoglutarate. Oxalosuccinate <=> 2-Oxoglutarate + CO2 (R00268, EC 1.1.1.42). Catalysed by isocitrate dehydrogenase: QC632_23585.
- (S)-Malate <=> Fumarate. (S)-Malate <=> Fumarate + H2O (R01082, EC 4.2.1.2). Catalysed by fumarate hydratase, class I: QC632_00380.
- D-Glucose 1-phosphate <=> alpha-D-Glucose 6-phosphate (R00959, EC 5.4.2.2). Catalysed by phosphoglucomutase: QC632_00740; phosphomannomutase / phosphoglucomutase: QC632_05840.
- alpha-D-Glucose 6-phosphate <=> beta-D-Glucose 6-phosphate (R02739, EC 5.3.1.9). Catalysed by glucose-6-phosphate isomerase: pgi (QC632_01555).
- beta-D-Glucose 6-phosphate <=> D-Glucono-1,5-lactone 6-phosphate. beta-D-Glucose 6-phosphate + NADP+ <=> D-Glucono-1,5-lactone 6-phosphate + NADPH + H+ (R02736, EC 1.1.1.363, 1.1.1.49). Catalysed by glucose-6-phosphate 1-dehydrogenase: zwf (QC632_05785), zwf (QC632_16230).
- D-Glucono-1,5-lactone 6-phosphate <=> 6-Phospho-D-gluconate. D-Glucono-1,5-lactone 6-phosphate + H2O <=> 6-Phospho-D-gluconate (R02035, EC 3.1.1.31). Catalysed by 6-phosphogluconolactonase: pgl (QC632_16235).
- beta-D-Glucose 6-phosphate <=> D-Glucono-1,5-lactone 6-phosphate. beta-D-Glucose 6-phosphate + NAD+ <=> D-Glucono-1,5-lactone 6-phosphate + NADH + H+ (R10907, EC 1.1.1.363). Catalysed by glucose-6-phosphate 1-dehydrogenase: zwf.
- alpha-D-Glucose 6-phosphate <=> beta-D-Fructose 6-phosphate (R02740, EC 5.3.1.9). Catalysed by glucose-6-phosphate isomerase: pgi.
- alpha-D-Glucose 6-phosphate <=> D-Fructose 6-phosphate (R13199, EC 5.3.1.9). Catalysed by glucose-6-phosphate isomerase: pgi.
- D-Glucose 1-phosphate <=> D-Glucose 6-phosphate (R08639, EC 5.4.2.2). Catalysed by phosphoglucomutase: QC632_00740; phosphomannomutase / phosphoglucomutase: QC632_05840.
- D-Glucose 6-phosphate <=> D-Glucose. ATP + D-Glucose <=> ADP + D-Glucose 6-phosphate (R00299, EC 2.7.1.2). Catalysed by glucokinase: glk (QC632_21405).
- D-Glucono-1,5-lactone <=> D-Gluconic acid. D-Glucono-1,5-lactone + H2O <=> D-Gluconic acid (R01519, EC 3.1.1.17). Catalysed by gluconolactonase: QC632_07545.
- D-Glucose 6-phosphate <=> D-Fructose 6-phosphate (R00771, EC 5.3.1.9). Catalysed by glucose-6-phosphate isomerase: pgi.
- 1D-myo-Inositol 3-phosphate <=> myo-Inositol. 1D-myo-Inositol 3-phosphate + H2O <=> myo-Inositol + Orthophosphate (R01187, EC 3.1.3.25). Catalysed by myo-inositol-1(or 4)-monophosphatase: QC632_16145, QC632_19265, QC632_24255.
- Starch <=> D-Glucose 1-phosphate. Starch + Orthophosphate <=> Amylose + D-Glucose 1-phosphate (R02111, EC 2.4.1.1). Catalysed by glycogen phosphorylase: QC632_07305; 4-alpha-glucanotransferase: malQ (QC632_20195).
- L-Homoserine <=> O-Succinyl-L-homoserine. Succinyl-CoA + L-Homoserine <=> CoA + O-Succinyl-L-homoserine (R01777, EC 2.3.1.46). Catalysed by homoserine O-succinyltransferase/O-acetyltransferase: QC632_05180.
- Succinate <=> Succinyl-CoA. ATP + Succinate + CoA <=> ADP + Orthophosphate + Succinyl-CoA (R00405, EC 6.2.1.5). Catalysed by succinyl-CoA synthetase alpha subunit: sucD (QC632_02885); succinyl-CoA synthetase beta subunit: sucC (QC632_02890).
- Succinate <=> Fumarate. Quinone + Succinate <=> Hydroquinone + Fumarate (R02164, EC 1.3.5.1). Catalysed by succinate dehydrogenase flavoprotein subunit: sdhA (QC632_09300); succinate dehydrogenase iron-sulfur subunit: QC632_09305; succinate dehydrogenase cytochrome b subunit: sdhC (QC632_09290); succinate dehydrogenase membrane anchor subunit: sdhD (QC632_09295).
- L-Threonine <=> Glycine. L-Threonine <=> Glycine + Acetaldehyde (R00751, EC 4.1.2.48). Catalysed by threonine aldolase: QC632_24265.
- L-Threonine <=> 2-Oxobutanoate. L-Threonine <=> 2-Oxobutanoate + Ammonia (R00996, EC 4.3.1.19). Catalysed by threonine dehydratase: ilvA.
- Penicillin <=> 6-Aminopenicillanate. Penicillin + H2O <=> Carboxylate + 6-Aminopenicillanate (R02170, EC 3.5.1.11). Catalysed by penicillin G amidase: QC632_05775, QC632_24295.
- Fe-coproporphyrin III <=> Coproporphyrin III. Fe-coproporphyrin III + 2 H+ <=> Coproporphyrin III + Fe2+ (R11329, EC 4.99.1.9). Catalysed by protoporphyrin/coproporphyrin ferrochelatase: hemH.
- Aminofructose 6-phosphate <=> Iminoerythrose 4-phosphate. Aminofructose 6-phosphate + D-Ribose 5-phosphate <=> Iminoerythrose 4-phosphate + Sedoheptulose 7-phosphate (R06590, EC 2.2.1.1). Catalysed by transketolase: tkt.
- 4,4'-Diaponeurosporene <=> 4,4'-Diaponeurosporenic acid. 4,4'-Diaponeurosporene + 3 Reduced acceptor + 3 Oxygen <=> 4,4'-Diaponeurosporenic acid + 3 Acceptor + 4 H2O (R07654). Catalysed by diapolycopene oxygenase: crtI (QC632_06155).
- 4,4'-Diaponeurosporene <=> 4,4'-Diapolycopene. 4,4'-Diaponeurosporene + FAD <=> 4,4'-Diapolycopene + FADH2 (R09746, EC 1.3.8.2). Catalysed by 4,4'-diapophytoene desaturase: crtI.
- 4,4'-Diapolycopene <=> 4,4'-Diapolycopenedial. 4,4'-Diapolycopene + 4 Reduced acceptor + 4 Oxygen <=> 4,4'-Diapolycopenedial + 4 Acceptor + 6 H2O (R09671, EC 1.14.99.44). Catalysed by diapolycopene oxygenase: crtI.
- 4,4'-Diapolycopenedial <=> 4,4'-Diapolycopene-4,4'-dioate. 4,4'-Diapolycopenedial + 2 H2O + 2 Acceptor <=> 4,4'-Diapolycopene-4,4'-dioate + 2 Reduced acceptor (R11914, EC 1.2.99.10). Catalysed by 4,4'-diapolycopenoate synthase: QC632_06160.
- AMP <=> ADP. ATP + AMP <=> 2 ADP (R00127, EC 2.7.4.3). Catalysed by adenylate kinase: adk (QC632_02645).
- IMP <=> 1-(5'-Phosphoribosyl)-5-formamido-4-imidazolecarboxamide. IMP + H2O <=> 1-(5'-Phosphoribosyl)-5-formamido-4-imidazolecarboxamide (R01127, EC 3.5.4.10). Catalysed by phosphoribosylaminoimidazolecarboxamide formyltransferase / IMP cyclohydrolase: purH (QC632_21160).
- IMP <=> Xanthosine 5'-phosphate. IMP + NAD+ + H2O <=> Xanthosine 5'-phosphate + NADH + H+ (R01130, EC 1.1.1.205). Catalysed by IMP dehydrogenase: guaB (QC632_00900).
- Xanthosine 5'-phosphate <=> Xanthine. Xanthosine 5'-phosphate + Diphosphate <=> Xanthine + 5-Phospho-alpha-D-ribose 1-diphosphate (R02142, EC 2.4.2.8). Catalysed by hypoxanthine phosphoribosyltransferase: QC632_14000.
- Xanthosine 5'-phosphate <=> Xanthosine. Xanthosine 5'-phosphate + H2O <=> Xanthosine + Orthophosphate (R02719, EC 3.1.3.5). Catalysed by 5'-nucleotidase: QC632_00840, QC632_19355; 5'/3'-nucleotidase: surE (QC632_03750).
- Xanthosine <=> Xanthine. Xanthosine + Orthophosphate <=> Xanthine + alpha-D-Ribose 1-phosphate (R02297, EC 2.4.2.1). Catalysed by purine/pyrimidine-nucleoside phosphorylase: QC632_06845.
- Sulfate <=> Adenylyl sulfate. ATP + Sulfate <=> Diphosphate + Adenylyl sulfate (R00529, EC 2.7.7.4). Catalysed by sulfate adenylyltransferase subunit 1: cysN (QC632_22325); sulfate adenylyltransferase subunit 2: cysD (QC632_22350).
- L-Asparagine <=> L-Aspartate. ATP + L-Aspartate + L-Glutamine + H2O <=> AMP + Diphosphate + L-Asparagine + L-Glutamate (R00578, EC 6.3.5.4). Catalysed by asparagine synthase (glutamine-hydrolysing): asnB (QC632_03200), QC632_21210, QC632_21250.
- Ethanol <=> Acetaldehyde. Ethanol + NADP+ <=> Acetaldehyde + NADPH + H+ (R00746, EC 1.1.1.2). Catalysed by alcohol dehydrogenase (NADP+): QC632_23065.
- Ethanol <=> Acetaldehyde. Ethanol + NAD+ <=> Acetaldehyde + NADH + H+ (R00754, EC 1.1.1.1). Catalysed by alcohol dehydrogenase, propanol-preferring: QC632_21925.
- 5-Phosphoribosylamine <=> 5-Phospho-alpha-D-ribose 1-diphosphate. 5-Phosphoribosylamine + Diphosphate + L-Glutamate <=> L-Glutamine + 5-Phospho-alpha-D-ribose 1-diphosphate + H2O (R01072, EC 2.4.2.14). Catalysed by amidophosphoribosyltransferase: purF (QC632_06510).
- L-Leucine <=> 4-Methyl-2-oxopentanoate. L-Leucine + 2-Oxoglutarate <=> 4-Methyl-2-oxopentanoate + L-Glutamate (R01090, EC 2.6.1.42). Catalysed by branched-chain amino acid aminotransferase: QC632_04065, ilvE.
- Butanoyl-CoA <=> Crotonoyl-CoA. Butanoyl-CoA + NAD+ <=> Crotonoyl-CoA + NADH + H+ (R01171, EC 1.3.1.44). Catalysed by enoyl-[acyl-carrier protein] reductase / trans-2-enoyl-CoA reductase (NAD+): QC632_19485.
- beta-D-Glucose <=> beta-D-Glucose 6-phosphate. ATP + beta-D-Glucose <=> ADP + beta-D-Glucose 6-phosphate (R01600, EC 2.7.1.2). Catalysed by glucokinase: glk.
- alpha-D-Glucose <=> alpha-D-Glucose 6-phosphate. ATP + alpha-D-Glucose <=> ADP + alpha-D-Glucose 6-phosphate (R01786, EC 2.7.1.2). Catalysed by glucokinase: glk.
- N-Acetylornithine <=> N-Acetyl-L-glutamate 5-semialdehyde. N-Acetylornithine + 2-Oxoglutarate <=> N-Acetyl-L-glutamate 5-semialdehyde + L-Glutamate (R02283, EC 2.6.1.11). Catalysed by acetylornithine/N-succinyldiaminopimelate aminotransferase: QC632_16020.
- Prunasin <=> Mandelonitrile. Prunasin + H2O <=> Mandelonitrile + D-Glucose (R02558, EC 3.2.1.21). Catalysed by beta-glucosidase: QC632_15420.
- Prunasin <=> Amygdalin. Prunasin + D-Glucose <=> Amygdalin + H2O (R02985, EC 3.2.1.21). Catalysed by beta-glucosidase: QC632_15420.
- 5-Phosphoribosylamine <=> 5'-Phosphoribosylglycinamide. ATP + 5-Phosphoribosylamine + Glycine <=> ADP + Orthophosphate + 5'-Phosphoribosylglycinamide (R04144, EC 6.3.4.13). Catalysed by phosphoribosylamine---glycine ligase: purD (QC632_21165).
- 5'-Phosphoribosyl-N-formylglycinamide <=> 2-(Formamido)-N1-(5'-phosphoribosyl)acetamidine. ATP + 5'-Phosphoribosyl-N-formylglycinamide + L-Glutamine + H2O <=> ADP + Orthophosphate + 2-(Formamido)-N1-(5'-phosphoribosyl)acetamidine + L-Glutamate (R04463, EC 6.3.5.3). Catalysed by phosphoribosylformylglycinamidine synthase: purL (QC632_11860).
- 2-(Formamido)-N1-(5'-phosphoribosyl)acetamidine <=> Aminoimidazole ribotide. ATP + 2-(Formamido)-N1-(5'-phosphoribosyl)acetamidine <=> ADP + Orthophosphate + Aminoimidazole ribotide (R04208, EC 6.3.3.1). Catalysed by phosphoribosylformylglycinamidine cyclo-ligase: purM (QC632_16210).
- Aminoimidazole ribotide <=> 5-Carboxyamino-1-(5-phospho-D-ribosyl)imidazole. ATP + Aminoimidazole ribotide + HCO3- <=> ADP + Orthophosphate + 5-Carboxyamino-1-(5-phospho-D-ribosyl)imidazole (R07404, EC 6.3.4.18). Catalysed by 5-(carboxyamino)imidazole ribonucleotide synthase: QC632_11155.
- 5-Carboxyamino-1-(5-phospho-D-ribosyl)imidazole <=> 1-(5-Phospho-D-ribosyl)-5-amino-4-imidazolecarboxylate (R07405, EC 5.4.99.18). Catalysed by 5-(carboxyamino)imidazole ribonucleotide mutase: purE (QC632_11160).
- 1-(5-Phospho-D-ribosyl)-5-amino-4-imidazolecarboxylate <=> 1-(5'-Phosphoribosyl)-5-amino-4-(N-succinocarboxamide)-imidazole. ATP + 1-(5-Phospho-D-ribosyl)-5-amino-4-imidazolecarboxylate + L-Aspartate <=> ADP + Orthophosphate + 1-(5'-Phosphoribosyl)-5-amino-4-(N-succinocarboxamide)-imidazole (R04591, EC 6.3.2.6). Catalysed by phosphoribosylaminoimidazole-succinocarboxamide synthase: QC632_22845.
- 1-(5'-Phosphoribosyl)-5-amino-4-(N-succinocarboxamide)-imidazole <=> 1-(5'-Phosphoribosyl)-5-amino-4-imidazolecarboxamide. 1-(5'-Phosphoribosyl)-5-amino-4-(N-succinocarboxamide)-imidazole <=> Fumarate + 1-(5'-Phosphoribosyl)-5-amino-4-imidazolecarboxamide (R04559, EC 4.3.2.2). Catalysed by adenylosuccinate lyase: purB (QC632_17695).
- 1-(5'-Phosphoribosyl)-5-amino-4-imidazolecarboxamide <=> 1-(5'-Phosphoribosyl)-5-formamido-4-imidazolecarboxamide. 10-Formyltetrahydrofolate + 1-(5'-Phosphoribosyl)-5-amino-4-imidazolecarboxamide <=> Tetrahydrofolate + 1-(5'-Phosphoribosyl)-5-formamido-4-imidazolecarboxamide (R04560, EC 2.1.2.3). Catalysed by phosphoribosylaminoimidazolecarboxamide formyltransferase / IMP cyclohydrolase: purH.
- 5'-Phosphoribosylglycinamide <=> 5'-Phosphoribosyl-N-formylglycinamide. Formate + ATP + 5'-Phosphoribosylglycinamide <=> ADP + Orthophosphate + 5'-Phosphoribosyl-N-formylglycinamide (R06974, EC 6.3.1.21). Catalysed by phosphoribosylglycinamide formyltransferase 2: purT (QC632_04650).
- 2-Octaprenyl-6-methoxy-1,4-benzoquinone <=> 2-Octaprenyl-3-methyl-6-methoxy-1,4-benzoquinone. 2-Octaprenyl-6-methoxy-1,4-benzoquinone + S-Adenosyl-L-methionine <=> 2-Octaprenyl-3-methyl-6-methoxy-1,4-benzoquinone + S-Adenosyl-L-homocysteine (R04990). Catalysed by demethylmenaquinone methyltransferase / 2-methoxy-6-polyprenyl-1,4-benzoquinol methylase: ubiE.
- 2-Octaprenyl-3-methyl-5-hydroxy-6-methoxy-1,4-benzoquinone <=> Ubiquinone-8. 2-Octaprenyl-3-methyl-5-hydroxy-6-methoxy-1,4-benzoquinone + S-Adenosyl-L-methionine <=> Ubiquinone-8 + S-Adenosyl-L-homocysteine (R05614, EC 2.1.1.64). Catalysed by 2-polyprenyl-6-hydroxyphenyl methylase / 3-demethylubiquinone-9 3-methyltransferase: ubiG.
- Diplopterol <=> Squalene. Squalene + H2O <=> Diplopterol (R07323, EC 4.2.1.129). Catalysed by squalene-hopene/tetraprenyl-beta-curcumene cyclase: shc (QC632_07170), shc (QC632_10780).
- Ethanol <=> Acetaldehyde. Ethanol + 2 Ferricytochrome cL <=> Acetaldehyde + 2 Ferrocytochrome cL + 2 H+ (R09127, EC 1.1.2.7). Catalysed by methanol dehydrogenase (cytochrome c) subunit 1: QC632_14615; methanol dehydrogenase (cytochrome c) subunit 2: QC632_14600.
- UDP-glucose <=> D-Glucose 1-phosphate. UTP + D-Glucose 1-phosphate <=> Diphosphate + UDP-glucose (R00289, EC 2.7.7.9). Catalysed by UTP--glucose-1-phosphate uridylyltransferase: galU (QC632_09145).
- D-Fructose <=> D-Fructose 6-phosphate. ATP + D-Fructose <=> ADP + D-Fructose 6-phosphate (R00760, EC 2.7.1.4). Catalysed by fructokinase: QC632_05475.
- UDP-glucose <=> Sucrose 6'-phosphate. UDP-glucose + D-Fructose 6-phosphate <=> UDP + Sucrose 6'-phosphate (R00766, EC 2.4.1.14). Catalysed by sucrose-phosphate synthase: QC632_11070.
- Enzyme N6-(dihydrolipoyl)lysine + NAD+ <=> Enzyme N6-(lipoyl)lysine + NADH + H+ (R07618, EC 1.8.1.4). Catalysed by dihydrolipoyl dehydrogenase: lpdA.

[Other genes on the map]
- ppdK (QC632_09275): (GenBank) pyruvate, phosphate dikinase [K01006; EC 2.7.9.1]
- QC632_04910: thiosulfate sulfurtransferase GlpE [K02439; EC 2.8.1.1]
- plsX (QC632_04620): (GenBank) phosphate acyltransferase PlsX [K03621; EC 2.3.1.274]
- QC632_22520: carbon-nitrogen hydrolase [K12251; EC 3.5.1.53]

[Modules complete in this genome]
- Valine/isoleucine biosynthesis, pyruvate => valine / 2-oxobutanoate => isoleucine (M00019)
- Cysteine biosynthesis, serine => cysteine (M00021)
- Shikimate pathway, phosphoenolpyruvate + erythrose-4P => chorismate (M00022)
- Tryptophan biosynthesis, chorismate => tryptophan (M00023)
- Histidine biosynthesis, PRPP => histidine (M00026)
- Pantothenate biosynthesis, valine/L-aspartate => pantothenate (M00119)
- Heme biosynthesis, plants and bacteria, glutamate => heme (M00121)
- Leucine biosynthesis, 2-oxoisovalerate => 2-oxoisocaproate (M00432)
- Siroheme biosynthesis, glutamyl-tRNA => siroheme (M00846)
- dTDP-L-Rha biosynthesis, Glc-1P => dTDP-L-Rha (M00793)
